AGORA2 Sarcina nov ERR1204026: Heme synthesis
Organism: Sarcina nov ERR1204026
5 reactions and 5 genes.

1. Coproporphyrinogen Oxidase (O2 Required) (CPPPGO), EC 1.3.3.3
   Coproporphyrinogen III + 2 H+ + O2 => 2 CO2 + 2 H2O + Protoporphyrinogen IX  (cytosol)
   Genes: ERR1204026.contigs.RAST.CDS.1684

2. glutamate-1-semialdehyde aminotransferase (G1SAT), EC 5.4.3.8
   L-Glutamate 1-semialdehyde <=> 5-Amino-4-oxopentanoate  (cytosol)
   Genes: ERR1204026.contigs.RAST.CDS.1314

3. Porphobilinogen Synthase (PPBNGS), EC 4.2.1.24
   2 5-Amino-4-oxopentanoate => 2 H2O + H+ + Porphobilinogen  (cytosol)
   Genes: ERR1204026.contigs.RAST.CDS.1313

4. Hydroxymethylbilane Synthase (HMBS), EC 2.5.1.61, 4.3.1.8
   H2O + 4 Porphobilinogen => Hydroxymethylbilane + 4 Ammonium  (cytosol)
   Genes: ERR1204026.contigs.RAST.CDS.1311

5. Uroporphyrinogen-Iii Synthase (UPP3S), EC 4.2.1.75
   Hydroxymethylbilane => H2O + Uroporphyrinogen III  (cytosol)
   Genes: ERR1204026.contigs.RAST.CDS.1312

Genes: ERR1204026.contigs.RAST.CDS.1684, ERR1204026.contigs.RAST.CDS.1314, ERR1204026.contigs.RAST.CDS.1311, ERR1204026.contigs.RAST.CDS.1313, ERR1204026.contigs.RAST.CDS.1312